Ochrobactrum_SEED_model (davidarturolr/BCOM4102): Glycine, serine and threonine metabolism
Organism: an organism or community that the file does not name
26 reactions and 30 genes.
The model file names no subsystems; reactions are grouped by the subsystem or pathway that their identifiers have in BiGG, VMH, KEGG or MetaCyc, so a group may be only a fragment of its pathway.

- ATP + L-Aspartate ⇌ ADP + 4-Phospho-L-aspartate in the cytosol_0. ATP:L-aspartate 4-phosphotransferase (EC 2.7.2.4), encoded by fig|6666666.757262.peg.11.
- NADPH + 4-Phospho-L-aspartate + H+ → L-Aspartate4-semialdehyde + Phosphate + NADP in the cytosol_0. L-Aspartate-4-semialdehyde:NADP+ oxidoreductase (phosphorylating) (EC 1.2.1.11), encoded by unknown gene.
- NAD + L-Homoserine ⇌ NADH + H+ + L-Aspartate4-semialdehyde in the cytosol_0. L-Homoserine:NAD+ oxidoreductase (EC 1.1.1.3), encoded by (fig|6666666.757262.peg.1692 or fig|6666666.757262.peg.2120) or (fig|6666666.757262.peg.2120 or fig|6666666.757262.peg.1692).
- NADP + L-Homoserine ⇌ NADPH + H+ + L-Aspartate4-semialdehyde in the cytosol_0. L-Homoserine:NADP+ oxidoreductase (EC 1.1.1.3), encoded by (fig|6666666.757262.peg.1692 or fig|6666666.757262.peg.2120) or (fig|6666666.757262.peg.1692 or fig|6666666.757262.peg.2120).
- ATP + Glycerate ⇌ ADP + H+ + 3-Phosphoglycerate in the cytosol_0. ATP:(R)-glycerate 3-phosphotransferase (EC 2.7.1.31), encoded by fig|6666666.757262.peg.696 or fig|6666666.757262.peg.2414.
- NAD + 3-Phosphoglycerate ⇌ NADH + H+ + 3-Phosphonooxypyruvate in the cytosol_0. 3-Phospho-D-glycerate:NAD+ 2-oxidoreductase (EC 1.1.1.95), encoded by fig|6666666.757262.peg.335 or fig|6666666.757262.peg.2131 or fig|6666666.757262.peg.2282.
- 2-Oxoglutarate + phosphoserine ⇌ L-Glutamate + 3-Phosphonooxypyruvate in the cytosol_0. 3-Phosphoserine:2-oxoglutarate aminotransferase (EC 2.6.1.52), encoded by fig|6666666.757262.peg.2283.
- H2O + O2 + Sarcosine → H2O2 + Glycine + Formaldehyde in the cytosol_0. Sarcosine:oxygen oxidoreductase (demethylating) (EC 1.5.3.1), encoded by fig|6666666.757262.peg.555 and fig|6666666.757262.peg.553.
- H2O + Glycine + 5-10-Methylenetetrahydrofolate ⇌ L-Serine + Tetrahydrofolate in the cytosol_0. 5,10-Methylenetetrahydrofolate:glycine hydroxymethyltransferase (EC 2.1.2.1), encoded by fig|6666666.757262.peg.1095.
- L-Serine → NH3 + Pyruvate in the cytosol_0. L-serine ammonia-lyase (EC 4.2.1.13, 4.3.1.17, 4.3.1.19), encoded by fig|6666666.757262.peg.1592 and fig|6666666.757262.peg.1592.
- L-Serine + H+ + H2S ⇌ H2O + L-Cysteine in the cytosol_0. L serine hydro lyase adding hydrogen sulfide L cysteine forming (EC 4.2.1.22), encoded by fig|6666666.757262.peg.1393.
- L-Serine + Indoleglycerol phosphate → H2O + L-Tryptophan + Glyceraldehyde3-phosphate in the cytosol_0. L serine hydro lyase adding 1 C indol 3 ylglycerol 3 phosphate L tryptophan and glyceraldehyde 3 phosphate forming (EC 4.2.1.20), encoded by (fig|6666666.757262.peg.229 and fig|6666666.757262.peg.231) or fig|6666666.757262.peg.1090.
- Tetrahydrofolate + S-Aminomethyldihydrolipoylprotein → NH3 + 5-10-Methylenetetrahydrofolate + Dihydrolipolprotein in the cytosol_0. S aminomethyldihydrolipoylprotein 6S tetrahydrofolate aminomethyltransferase ammonia forming (EC 2.1.2.10), encoded by fig|6666666.757262.peg.1052.
- H2O + O2 + Glycine → NH3 + H2O2 + Glyoxalate in the cytosol_0. glycine oxygen oxidoreductase deaminating (EC 1.4.3.19, 1.4.3.2, 1.4.3.3), encoded by fig|6666666.757262.peg.543.
- Glycine + L-Arginine ⇌ Ornithine + Glycocyamine in the cytosol_0. L-Arginine:glycine amidinotransferase (EC 2.1.4.1), encoded by fig|6666666.757262.peg.2397.
- Glycine + H+ + Succinyl-CoA → CoA + CO2 + 5-Aminolevulinate in the cytosol_0. Succinyl-CoA:glycine C-succinyl-transferase(decarboxylating) (EC 2.3.1.37), encoded by fig|6666666.757262.peg.648.
- NADP + Glycerate ⇌ NADPH + H+ + Hydroxypyruvate in the cytosol_0. D-Glycerate:NADP+ 2-oxidoreductase (EC 1.1.1.79, 1.1.1.81), encoded by fig|6666666.757262.peg.311 or fig|6666666.757262.peg.311.
- NAD + Glycerate ⇌ NADH + H+ + Hydroxypyruvate in the cytosol_0. D Glycerate NAD plus 2 oxidoreductase (EC 1.1.1.26, 1.1.1.29, 1.1.1.81), encoded by fig|6666666.757262.peg.311 or fig|6666666.757262.peg.311 or fig|6666666.757262.peg.311.
- ATP + L-Homoserine ⇌ ADP + H+ + O-Phospho-L-homoserine in the cytosol_0. ATP:L-homoserine O-phosphotransferase (EC 2.7.1.39), encoded by fig|6666666.757262.peg.831.
- H2O + O-Phospho-L-homoserine → Phosphate + L-Threonine in the cytosol_0. O phospho L homoserine phosphate lyase adding waterL threonine forming (EC 4.2.3.1, 4.2.99.2), encoded by fig|6666666.757262.peg.840.
- L-Threonine → NH3 + 2-Oxobutyrate in the cytosol_0. L threonine ammonia lyase 2 oxobutanoate forming (EC 4.3.1.19), encoded by fig|6666666.757262.peg.1391.
- H2O + phosphoserine → Phosphate + L-Serine in the cytosol_0. O phospho L serine phosphohydrolase (EC 3.1.3.3), encoded by fig|6666666.757262.peg.1800.
- NADP + Choline ⇌ NADPH + H+ + Betaine aldehyde in the cytosol_0. rxn12191 (EC 1.1.1.-, 1.1.1.1), encoded by fig|6666666.757262.peg.1268 or fig|6666666.757262.peg.530.
- H2O + NAD + Betaine aldehyde → NADH + 2 H+ + BET in the cytosol_0. p-cumic alcohol:NAD+ oxidoreductase (EC 1.2.1.8), encoded by fig|6666666.757262.peg.897.
- H2O + NADP + Betaine aldehyde → NADPH + 2 H+ + BET in the cytosol_0. p-Cumic alcohol:NADP+ oxidoreductase (EC 1.2.1.8), encoded by fig|6666666.757262.peg.897.
- NAD + Choline ⇌ NADH + H+ + Betaine aldehyde in the cytosol_0. choline dehydrogenase (EC 1.1.1.1), encoded by fig|6666666.757262.peg.898 or (fig|6666666.757262.peg.1268 or fig|6666666.757262.peg.530).